adenine and adenosine salvage II in an organism or community that the file does not name
Subsystem of GCA_001025215.1 (dienerlab/2026_strain_course), a genome-scale metabolic model of an organism or community that the file does not name. It holds 6 reactions and 5 genes.

1. Adenosine ribohydrolase, EC 3.2.2.1
   H2O + Adenosine -> Adenine + D-Ribose  (cytosol)
   Genes: AP012330_1_1324 or AP012330_1_1622 or AP012330_1_445 or AP012330_1_560

2. AMP:diphosphate phospho-D-ribosyltransferase, EC 2.4.2.7
   PRPP + Adenine -> PPi + H+ + AMP  (cytosol)
   Genes: AP012330_1_966

3. Adenosine ribohydrolase, EC 3.2.2.1
   H2O + Adenosine <-> Adenine + beta-D-Ribofuranose  (cytosol)
   Genes: AP012330_1_1324 or AP012330_1_1622 or AP012330_1_445 or AP012330_1_560

4. GMP:diphosphate 5-phospho-alpha-D-ribosyltransferase, EC 2.4.2.22
   PRPP + Guanine -> PPi + H+ + GMP  (cytosol)
   Genes: AP012330_1_966

5. 1-(5'-Phosphoribosyl)-5-amino-4-imidazolecarboxamide:pyrophosphate phosphoribosyltransferase, EC 2.4.2.7
   PRPP + 5-Amino-4-imidazolecarboxyamide -> PPi + H+ + AICAR  (cytosol)
   Genes: AP012330_1_966

6. adenine phosphoribosyltransferase, EC 2.4.2.7
   PPi + H+ + AICAR <-> PRPP + C04051  (cytosol)
   Genes: AP012330_1_966

Genes: AP012330_1_966, AP012330_1_1324, AP012330_1_1622, AP012330_1_445, AP012330_1_560